Ascorbate and aldarate metabolism in Escherichia coli (strain 55989 / EAEC)
Subsystem of Path2Models BMID000000140968, a genome-scale metabolic model of Escherichia coli (strain 55989 / EAEC). It holds 15 reactions and 35 genes.
The model assigns no subsystems; reactions are grouped by the KEGG pathway of their KEGG reaction, so a group may be only a fragment of its pathway. Arrows are two-way because the pipeline did not curate directions.

reaction | equation | compartment | EC | gene rule | PMID
MNXR4588_i: L-ribulose-5-phosphate 4-epimerase | D-xylulose 5-phosphate(2-) <=> L-ribulose 5-phosphate(2-) | intracellular | 5.1.3.4 | EC55989_0059 or EC55989_4040 or EC55989_4755 or MetaCyc_GJOM_59_MONOMER or MetaCyc_GJOM_4109_MONOMER or MetaCyc_GJOM_4828_MONOMER | -
MNXR5347_i: L-ribulose-5-phosphate 3-epimerase | L-xylulose 5-phosphate(2-) <=> L-ribulose 5-phosphate(2-) | intracellular | 5.-.-.-, 5.1.3.1, 5.1.3.22 | EC55989_4039 or EC55989_4754 or MetaCyc_GJOM_4108_MONOMER or MetaCyc_GJOM_4827_MONOMER | -
MNXR5409_i: 3-Dehydro-L-gulonate:NADP+ 2-oxidoreductase | H(+) + NADPH + 2,3-diketogulonate <=> NADP(+) + 3-dehydro-L-gulonate | intracellular | 1.1.1.130 | EC55989_4032 | -
MNXR165_i: ATP:3-dehydro-L-gulonate 6-phosphotransferase | H(+) + 3-dehydro-L-gulonate 6-phosphate + ADP <=> ATP + 3-dehydro-L-gulonate | intracellular | 2.7.1.53 | EC55989_4037 or MetaCyc_GJOM_4106_MONOMER | -
MNXR1722_i: 3-Dehydro-L-gulonate:NAD+ 2-oxidoreductase | H(+) + NADH(2-) + 2,3-diketogulonate <=> 3-dehydro-L-gulonate + NAD(+) | intracellular | 1.1.1.130 | EC55989_4032 or MetaCyc_GJOM_4101_MONOMER | -
MNXR24865_i: UDP-glucose:NAD+ 6-oxidoreductase | H2O + UDP-D-glucose(2-) + 2 NAD(+) <=> 3 H(+) + 2 NADH(2-) + UDP-alpha-D-glucuronate(3-) | intracellular | 1.1.1.22 | EC55989_2287 or MetaCyc_GJOM_2336_MONOMER | -
MNXR60472_i: R07671 | ascorbate + Protein N(pi)-phospho-L-histidine <=> Protein histidine + L-ascorbate-6-phosphate | intracellular | 2.7.1.69 | EC55989_0123 or EC55989_4750 or EC55989_4751 or EC55989_4752 or EC55989_4926 or EC55989_4927 or EC55989_4928 | -
MNXR30752_i: R07677 | H2O + L-ascorbate-6-phosphate <=> H(+) + 3-dehydro-L-gulonate 6-phosphate | intracellular | 3.1.1.- | EC55989_4749 or MetaCyc_GJOM_4822_MONOMER | -
MNXR3177_i: 3-dehydro-L-gulonate-6-phosphate carboxy-lyase | H(+) + 3-dehydro-L-gulonate 6-phosphate <=> L-xylulose 5-phosphate(2-) + CO(2) | intracellular | 4.1.1.85 | EC55989_4038 or EC55989_4753 or MetaCyc_GJOM_4107_MONOMER or MetaCyc_GJOM_4826_MONOMER | -
MNXR6097_i: R03277 | pyruvate + 2-hydroxy-3-oxopropanoate <=> 2-dehydro-3-deoxy-D-glucarate(2-) | intracellular | 4.1.2.20 | EC55989_3544 or MetaCyc_GJOM_3615_MONOMER | -
MNXR17798_i: D-glucarate hydro-lyase | H2O + 2-dehydro-3-deoxy-D-glucarate(2-) <=> D-glucarate | intracellular | 4.2.1.40 | EC55989_3065 | -
MNXR2675_i: D-Glucarate hydro-lyase | H2O + 5-dehydro-4-deoxy-D-glucarate(2-) <=> D-glucarate | intracellular | 4.2.1.40 | EC55989_3065 or MetaCyc_GJOM_3127_MONOMER | -
MNXR2674_i: 5-Dehydro-4-deoxy-D-glucarate tartronate-semialdehyde-lyase | pyruvate + 2-hydroxy-3-oxopropanoate <=> 5-dehydro-4-deoxy-D-glucarate(2-) | intracellular | 4.1.2.20 | EC55989_3544 or MetaCyc_GJOM_3615_MONOMER | -
MNXR2498_i: galactarate hydro-lyase (5-dehydro-4-deoxy-D-glucarate-forming) | H2O + 5-dehydro-4-deoxy-D-glucarate(2-) <=> D-galactarate | intracellular | 4.2.1.42 | EC55989_3546 or MetaCyc_GJOM_3617_MONOMER | -
MNXR26627_i: R07674 | H2O + L-galactose 1-phosphate(2-) <=> L-galactopyranose + phosphate | intracellular | 3.1.3.- | - | -

Genes: EC55989_4038, EC55989_4753, MetaCyc_GJOM_4107_MONOMER, MetaCyc_GJOM_4826_MONOMER, EC55989_4037, MetaCyc_GJOM_4106_MONOMER, EC55989_0059, EC55989_4040, EC55989_4755, MetaCyc_GJOM_59_MONOMER, MetaCyc_GJOM_4109_MONOMER, MetaCyc_GJOM_4828_MONOMER, EC55989_4039, EC55989_4754, MetaCyc_GJOM_4108_MONOMER, MetaCyc_GJOM_4827_MONOMER, EC55989_2287, MetaCyc_GJOM_2336_MONOMER, EC55989_4032, MetaCyc_GJOM_4101_MONOMER, EC55989_0123, EC55989_4750, EC55989_4751, EC55989_4752, EC55989_4926, EC55989_4927, EC55989_4928, EC55989_4749, MetaCyc_GJOM_4822_MONOMER, EC55989_3544, MetaCyc_GJOM_3615_MONOMER, EC55989_3065, MetaCyc_GJOM_3127_MONOMER, EC55989_3546, MetaCyc_GJOM_3617_MONOMER